One subsystem of Gut microbiome atlas model msp_0186, a genome-scale metabolic model of [Clostridium] sp. CAG:299 (metagenomic species pangenome msp_0186): 3 reactions.
The model file names no subsystems; reactions are grouped by the subsystem or pathway that their identifiers have in BiGG, VMH, KEGG or MetaCyc, so a group may be only a fragment of its pathway.

1. rxn07679, EC 4.2.1.17, 4.2.1.74
   H2O + trans-2-Enoyl-OPC8-CoA → 3-Hydroxy-OPC8-CoA  (cytosol)

2. rxn07683, EC 4.2.1.17, 4.2.1.74
   H2O + trans-2-Enoyl-OPC6-CoA → 3-Hydroxy-OPC6-CoA  (cytosol)

3. rxn07687, EC 4.2.1.17, 4.2.1.74
   H2O + trans-2-Enoyl-OPC4-CoA → 3-Hydroxy-OPC4-CoA  (cytosol)

Subsystem: alpha-Linolenic acid metabolism